One subsystem of pair5_40-250REF (csiro/PLUM), a genome-scale metabolic model of Pseudomonas aeruginosa PAO1: 21 reactions.
The model file names no subsystems; reactions are grouped by the subsystem or pathway that their identifiers have in BiGG, VMH, KEGG or MetaCyc, so a group may be only a fragment of its pathway.

1. Phospholipid: diacylglycerol acyltransferase (14:0/20:5(5Z,8Z,11Z,14Z,17Z)/18:2(9Z,12Z))
   1,2-Diacyl-sn-glycerol(14:0/20:5(5Z,8Z,11Z,14Z,17Z)) + Phosphatidylcholine(16:1(9Z)/18:2(9Z,12Z)) -> 1-16:1(9Z)-2-lysophosphatidylcholine + Triacylglycerol (14:0/20:5(5Z,8Z,11Z,14Z,17Z)/18:2(9Z,12Z))  (cytosol)

2. Phospholipid: diacylglycerol acyltransferase (16:0/20:5(5Z,8Z,11Z,14Z,17Z)/18:3(6Z,9Z,12Z))
   1,2-Diacyl-sn-glycerol(16:0/20:5(5Z,8Z,11Z,14Z,17Z)) + Phosphatidylcholine(18:1(9Z)/18:3(6Z,9Z,12Z)) -> 1-18:1(9Z)-2-lysophosphatidylcholine + Triacylglycerol (16:0/20:5(5Z,8Z,11Z,14Z,17Z)/18:3(6Z,9Z,12Z))  (cytosol)

3. Acyl-CoA: diacylglycerol acyltransferase (16:0/20:5(5Z,8Z,11Z,14Z,17Z)/20:5(5Z,8Z,11Z,14Z,17Z))
   Timnodonyl coenzyme A + 1,2-Diacyl-sn-glycerol(16:0/20:5(5Z,8Z,11Z,14Z,17Z)) -> Triacylglycerol (16:0/20:5(5Z,8Z,11Z,14Z,17Z)/20:5(5Z,8Z,11Z,14Z,17Z)) + Coenzyme A  (cytosol)

4. Phospholipid: diacylglycerol acyltransferase (16:0/14:0/16:0)
   1,2-Diacyl-sn-glycerol(16:0/14:0) + Phosphatidylethanolamine(20:5(5Z,8Z,11Z,14Z,17Z)/16:0) -> 1-20:5(5Z,8Z,11Z,14Z,17Z)-2-lysophosphatidylethanolamine + Triacylglycerol (16:0/14:0/16:0)  (cytosol)

5. Phospholipid: diacylglycerol acyltransferase (16:0/20:5(5Z,8Z,11Z,14Z,17Z)/18:2(9Z,12Z))
   Phosphatidylethanolamine(16:1(9Z)/18:2(9Z,12Z)) + 1,2-Diacyl-sn-glycerol(16:0/20:5(5Z,8Z,11Z,14Z,17Z)) -> 1-Acyl-sn-glycero-3-phosphoethanolamine (n-C16:1) + Triacylglycerol (16:0/20:5(5Z,8Z,11Z,14Z,17Z)/18:2(9Z,12Z))  (cytosol)

6. Phospholipid: diacylglycerol acyltransferase (16:0/20:5(5Z,8Z,11Z,14Z,17Z)/20:5(5Z,8Z,11Z,14Z,17Z))
   Phosphatidylcholine(14:0/20:5(5Z,8Z,11Z,14Z,17Z)) + 1,2-Diacyl-sn-glycerol(16:0/20:5(5Z,8Z,11Z,14Z,17Z)) -> 1-14:0-2-lysophosphatidylcholine + Triacylglycerol (16:0/20:5(5Z,8Z,11Z,14Z,17Z)/20:5(5Z,8Z,11Z,14Z,17Z))  (cytosol)

7. Phospholipid: diacylglycerol acyltransferase (20:5(5Z,8Z,11Z,14Z,17Z)/20:5(5Z,8Z,11Z,14Z,17Z)/16:0)
   1,2-Diacyl-sn-glycerol(20:5(5Z,8Z,11Z,14Z,17Z)/20:5(5Z,8Z,11Z,14Z,17Z)) + Phosphatidylcholine(22:6(4Z,7Z,10Z,13Z,16Z,19Z)/16:0) -> 1-22:6(4Z,7Z,10Z,13Z,16Z,19Z)-2-lysophosphatidylcholine + Triacylglycerol (20:5(5Z,8Z,11Z,14Z,17Z)/20:5(5Z,8Z,11Z,14Z,17Z)/16:0)  (cytosol)

8. Acyl-CoA: diacylglycerol acyltransferase (14:0/20:5(5Z,8Z,11Z,14Z,17Z)/20:4(5Z,8Z,11Z,14Z))
   1,2-Diacyl-sn-glycerol(14:0/20:5(5Z,8Z,11Z,14Z,17Z)) + C20:4-CoA -> Triacylglycerol (14:0/20:5(5Z,8Z,11Z,14Z,17Z)/20:4(5Z,8Z,11Z,14Z)) + Coenzyme A  (cytosol)

9. Phospholipid: diacylglycerol acyltransferase (16:1(9Z)/14:0/18:3(6Z,9Z,12Z))
   1,2-Diacyl-sn-glycerol(16:1(9Z)/14:0) + Phosphatidylethanolamine(18:2(9Z,12Z)/18:3(6Z,9Z,12Z)) -> 1-18:2(9Z,12Z)-2-lysophosphatidylethanolamine + Triacylglycerol (16:1(9Z)/14:0/18:3(6Z,9Z,12Z))  (cytosol)

10. Phospholipid: diacylglycerol acyltransferase (16:0/20:4(5Z,8Z,11Z,14Z)/16:0)
   1,2-Diacyl-sn-glycerol(16:0/20:4(5Z,8Z,11Z,14Z)) + Phosphatidylethanolamine(14:0/16:0) -> 1-Acyl-sn-glycero-3-phosphoethanolamine (n-C14:0) + Triacylglycerol (16:0/20:4(5Z,8Z,11Z,14Z)/16:0)  (cytosol)

11. Phospholipid: diacylglycerol acyltransferase (14:0/20:5(5Z,8Z,11Z,14Z,17Z)/16:0)
   Phosphatidylethanolamine(18:2(9Z,12Z)/16:0) + 1,2-Diacyl-sn-glycerol(14:0/20:5(5Z,8Z,11Z,14Z,17Z)) -> Triacylglycerol (14:0/20:5(5Z,8Z,11Z,14Z,17Z)/16:0) + 1-18:2(9Z,12Z)-2-lysophosphatidylethanolamine  (cytosol)

12. Phospholipid: diacylglycerol acyltransferase (16:1(9Z)/20:5(5Z,8Z,11Z,14Z,17Z)/16:1(9Z))
   1,2-Diacyl-sn-glycerol(16:1(9Z)/20:5(5Z,8Z,11Z,14Z,17Z)) + Phosphatidylcholine(14:0/16:1(9Z)) -> Triacylglycerol (16:1(9Z)/20:5(5Z,8Z,11Z,14Z,17Z)/16:1(9Z)) + 1-14:0-2-lysophosphatidylcholine  (cytosol)

13. Phospholipid: diacylglycerol acyltransferase (16:1(9Z)/14:0/16:1(9Z))
   Phosphatidylethanolamine(14:0/16:1(9Z)) + 1,2-Diacyl-sn-glycerol(16:1(9Z)/14:0) -> Triacylglycerol (16:1(9Z)/14:0/16:1(9Z)) + 1-Acyl-sn-glycero-3-phosphoethanolamine (n-C14:0)  (cytosol)

14. Phospholipid: diacylglycerol acyltransferase (20:5(5Z,8Z,11Z,14Z,17Z)/20:5(5Z,8Z,11Z,14Z,17Z)/20:4(5Z,8Z,11Z,14Z))
   1,2-Diacyl-sn-glycerol(20:5(5Z,8Z,11Z,14Z,17Z)/20:5(5Z,8Z,11Z,14Z,17Z)) + Phosphatidylcholine(18:0/20:4(5Z,8Z,11Z,14Z)) -> 1-18:0-2-lysophosphatidylcholine + Triacylglycerol (20:5(5Z,8Z,11Z,14Z,17Z)/20:5(5Z,8Z,11Z,14Z,17Z)/20:4(5Z,8Z,11Z,14Z))  (cytosol)

15. Phospholipid: diacylglycerol acyltransferase (16:1(9Z)/16:1(9Z)/18:3(6Z,9Z,12Z))
   Phosphatidylcholine(16:0/18:3(6Z,9Z,12Z)) + 1,2-Diacyl-sn-glycerol (dihexadec-9-enoyl, n-C16:1) -> 1-16:0-2-lysophosphatidylcholine + Triacylglycerol (16:1(9Z)/16:1(9Z)/18:3(6Z,9Z,12Z))  (cytosol)

16. Phospholipid: diacylglycerol acyltransferase (14:0/14:0/16:1(9Z))
   1,2-Diacyl-sn-glycerol (ditetradecanoyl, n-C14:0) + Phosphatidylethanolamine(18:1(9Z)/16:1(9Z)) -> Triacylglycerol (14:0/14:0/16:1(9Z)) + 1-Acyl-sn-glycero-3-phosphoethanolamine (n-C18:1)  (cytosol)

17. Phospholipid: diacylglycerol acyltransferase (14:0/20:5(5Z,8Z,11Z,14Z,17Z)/18:2(9Z,12Z))
   1,2-Diacyl-sn-glycerol(14:0/20:5(5Z,8Z,11Z,14Z,17Z)) + Phosphatidylcholine(22:6(4Z,7Z,10Z,13Z,16Z,19Z)/18:2(9Z,12Z)) -> 1-22:6(4Z,7Z,10Z,13Z,16Z,19Z)-2-lysophosphatidylcholine + Triacylglycerol (14:0/20:5(5Z,8Z,11Z,14Z,17Z)/18:2(9Z,12Z))  (cytosol)

18. Phospholipid: diacylglycerol acyltransferase (16:0/20:5(5Z,8Z,11Z,14Z,17Z)/18:3(6Z,9Z,12Z))
   1,2-Diacyl-sn-glycerol(16:0/20:5(5Z,8Z,11Z,14Z,17Z)) + Phosphatidylcholine(16:0/18:3(6Z,9Z,12Z)) -> 1-16:0-2-lysophosphatidylcholine + Triacylglycerol (16:0/20:5(5Z,8Z,11Z,14Z,17Z)/18:3(6Z,9Z,12Z))  (cytosol)

19. Phospholipid: diacylglycerol acyltransferase (16:0/20:5(5Z,8Z,11Z,14Z,17Z)/20:4(5Z,8Z,11Z,14Z))
   Phosphatidylethanolamine(20:5(5Z,8Z,11Z,14Z,17Z)/20:4(5Z,8Z,11Z,14Z)) + 1,2-Diacyl-sn-glycerol(16:0/20:5(5Z,8Z,11Z,14Z,17Z)) -> Triacylglycerol (16:0/20:5(5Z,8Z,11Z,14Z,17Z)/20:4(5Z,8Z,11Z,14Z)) + 1-20:5(5Z,8Z,11Z,14Z,17Z)-2-lysophosphatidylethanolamine  (cytosol)

20. Phospholipid: diacylglycerol acyltransferase (18:1(9Z)/16:0/16:1(9Z))
   1,2-Diacyl-sn-glycerol (1-(9Z)-octadecenoyl,2-hexadecanoyl, 18:1(9Z)/16:0) + Phosphatidylethanolamine(16:0/16:1(9Z)) -> 1-Acyl-sn-glycero-3-phosphoethanolamine (n-C16:0) + Triacylglycerol (18:1(9Z)/16:0/16:1(9Z))  (cytosol)

21. Phospholipid: diacylglycerol acyltransferase (14:0/20:5(5Z,8Z,11Z,14Z,17Z)/18:3(6Z,9Z,12Z))
   Phosphatidylethanolamine(22:6(4Z,7Z,10Z,13Z,16Z,19Z)/18:3(6Z,9Z,12Z)) + 1,2-Diacyl-sn-glycerol(14:0/20:5(5Z,8Z,11Z,14Z,17Z)) -> 1-22:6(4Z,7Z,10Z,13Z,16Z,19Z)-2-lysophosphatidylethanolamine + Triacylglycerol (14:0/20:5(5Z,8Z,11Z,14Z,17Z)/18:3(6Z,9Z,12Z))  (cytosol)

Subsystem: Triacylglycerol biosynthesis